Vitamin B6 metabolism in Streptococcus pneumoniae R6
Subsystem of KBase model GCF_000007045.1, a genome-scale metabolic model of Streptococcus pneumoniae R6. It holds 3 reactions and 4 genes.
The model file names no subsystems; reactions are grouped by the subsystem or pathway that their identifiers have in BiGG, VMH, KEGG or MetaCyc, so a group may be only a fragment of its pathway.

- H2O + NAD + D-Erythrose4-phosphate => NADH + 2 H+ + 4-Phosphoerythronate in the cytosol. D-erythrose 4-phosphate:NAD+ oxidoreductase (EC 1.2.1.72), encoded by spr1825. KEGG R01825.
- H2O + 4-(Phosphonooxy)-threonine => Phosphate + 4-Hydroxy-L-threonine in the cytosol. O-Phospho-4-hydroxy-L-threonine phospho-lyase (adding water) (EC 4.2.3.1), encoded by spr1878. KEGG R05086.
- L-Glutamine + Glyceraldehyde3-phosphate + D-Ribulose5-phosphate => 3 H2O + Phosphate + Pyridoxal phosphate + L-Glutamate + H+ in the cytosol. Pyridoxal 5-phosphate synthase, encoded by spr1321 or spr1322.